Biosynthesis of cofactors - Salinimonas sediminis (part 2 of 2)
KEGG pathway salm01240
Organism: Salinimonas sediminis (Prokaryotes > Bacteria > other Gammaproteobacteria > Salinimonas)
Projected from a reference pathway through KEGG orthologs, so not all of it need apply to this organism.

Adenine ribonucleotide biosynthesis, IMP => ADP,ATP (module M00049, complete in this genome)
(4) ADP => ATP. ATP + NDP <=> ADP + Nucleoside triphosphate (R00331, EC 2.7.4.6). Catalysed by nucleoside-diphosphate kinase: D0Y50_13525.

Lipoic acid biosynthesis, plants and bacteria, octanoyl-ACP => dihydrolipoyl-E2/H (module M00881, complete in this genome)
(1) Octanoyl-[acp] => [Lipoyl-carrier protein E2]-N6-octanoyl-L-lysine. Octanoyl-[acp] + Lipoyl-carrier protein E2 <=> [Lipoyl-carrier protein E2]-N6-octanoyl-L-lysine + Acyl-carrier protein (R12427, EC 2.3.1.181). Catalysed by lipoyl(octanoyl) transferase: lipB (D0Y50_08575).
(2) [Lipoyl-carrier protein E2]-N6-octanoyl-L-lysine => Enzyme N6-(dihydrolipoyl)lysine. [Lipoyl-carrier protein E2]-N6-octanoyl-L-lysine + [Fe-S] cluster scaffold protein carrying a [4Fe-4S]2+ cluster + 2 S-Adenosyl-L-methionine + 2 Reduced [2Fe-2S] ferredoxin + 8 H+ <=> Enzyme N6-(dihydrolipoyl)lysine + [Fe-S] cluster scaffold protein + 2 Hydrogen sulfide + 4 Fe2+ + 2 L-Methionine + 2 5'-Deoxyadenosine + 2 Oxidized [2Fe-2S] ferredoxin (R12423, EC 2.8.1.8). Catalysed by lipoyl synthase: lipA (D0Y50_08570).
(3) From the substrate of step 1: Octanoyl-[acp] => [Glycine cleavage system H]-N6-octanoyl-L-lysine. Octanoyl-[acp] + Glycine cleavage system H <=> [Glycine cleavage system H]-N6-octanoyl-L-lysine + Acyl-carrier protein (R12428, EC 2.3.1.181). Catalysed by lipoyl(octanoyl) transferase: lipB.
(4) [Glycine cleavage system H]-N6-octanoyl-L-lysine => Dihydrolipoylprotein. [Glycine cleavage system H]-N6-octanoyl-L-lysine + [Fe-S] cluster scaffold protein carrying a [4Fe-4S]2+ cluster + 2 S-Adenosyl-L-methionine + 2 Reduced [2Fe-2S] ferredoxin + 8 H+ <=> Dihydrolipoylprotein + [Fe-S] cluster scaffold protein + 2 Hydrogen sulfide + 4 Fe2+ + 2 L-Methionine + 2 5'-Deoxyadenosine + 2 Oxidized [2Fe-2S] ferredoxin (R12424, EC 2.8.1.8). Catalysed by lipoyl synthase: lipA.

Glutathione biosynthesis, glutamate => glutathione (module M00118, complete in this genome)
(1) L-Glutamate => gamma-L-Glutamyl-L-cysteine. ATP + L-Glutamate + L-Cysteine <=> ADP + Orthophosphate + gamma-L-Glutamyl-L-cysteine (R00894, EC 6.3.2.2). Catalysed by glutamate---cysteine ligase: D0Y50_05315.
(2) gamma-L-Glutamyl-L-cysteine => Glutathione. ATP + gamma-L-Glutamyl-L-cysteine + Glycine <=> ADP + Orthophosphate + Glutathione (R00497, EC 6.3.2.3). Catalysed by glutathione synthase: D0Y50_14820.

Pimeloyl-ACP biosynthesis, BioC-BioH pathway, malonyl-ACP => pimeloyl-ACP (module M00572, partly present)
(1) Malonyl-[acyl-carrier protein] => Malonyl-[acp] methyl ester. S-Adenosyl-L-methionine + Malonyl-[acyl-carrier protein] <=> S-Adenosyl-L-homocysteine + Malonyl-[acp] methyl ester (R09543, EC 2.1.1.197). Catalysed by malonyl-CoA O-methyltransferase: D0Y50_06095.
(2) Malonyl-[acp] methyl ester => 3-Ketoglutaryl-[acp] methyl ester. Malonyl-[acp] methyl ester + Malonyl-[acyl-carrier protein] <=> 3-Ketoglutaryl-[acp] methyl ester + CO2 + Acyl-carrier protein (R10115, EC 2.3.1.179, 2.3.1.41). Catalysed by 3-oxoacyl-[acyl-carrier-protein] synthase I: D0Y50_12315, D0Y50_15480; 3-oxoacyl-[acyl-carrier-protein] synthase II: fabF (D0Y50_07955).
(3) 3-Ketoglutaryl-[acp] methyl ester => 3-Hydroxyglutaryl-[acp] methyl ester. 3-Ketoglutaryl-[acp] methyl ester + NADPH + H+ <=> 3-Hydroxyglutaryl-[acp] methyl ester + NADP+ (R10116, EC 1.1.1.100). Catalysed by 3-oxoacyl-[acyl-carrier protein] reductase: D0Y50_05425, fabG (D0Y50_07945), D0Y50_12080, fabG (D0Y50_15410), D0Y50_18880.
(4) 3-Hydroxyglutaryl-[acp] methyl ester => Enoylglutaryl-[acp] methyl ester. 3-Hydroxyglutaryl-[acp] methyl ester <=> Enoylglutaryl-[acp] methyl ester + H2O (R10117, EC 4.2.1.59). Catalysed by 3-hydroxyacyl-[acyl-carrier-protein] dehydratase: fabZ (D0Y50_04405).
(5) Enoylglutaryl-[acp] methyl ester => Glutaryl-[acp] methyl ester. Reaction R10118. No gene is listed for this step.
(6) Glutaryl-[acp] methyl ester => 3-Ketopimeloyl-[acp] methyl ester. Glutaryl-[acp] methyl ester + Malonyl-[acyl-carrier protein] <=> 3-Ketopimeloyl-[acp] methyl ester + CO2 + Acyl-carrier protein (R10119, EC 2.3.1.179, 2.3.1.41). Catalysed by 3-oxoacyl-[acyl-carrier-protein] synthase I: D0Y50_12315, D0Y50_15480; 3-oxoacyl-[acyl-carrier-protein] synthase II: fabF.
(7) 3-Ketopimeloyl-[acp] methyl ester => 3-Hydroxypimeloyl-[acp] methyl ester. 3-Ketopimeloyl-[acp] methyl ester + NADPH + H+ <=> 3-Hydroxypimeloyl-[acp] methyl ester + NADP+ (R10120, EC 1.1.1.100). Catalysed by 3-oxoacyl-[acyl-carrier protein] reductase: D0Y50_05425, fabG, D0Y50_12080, D0Y50_18880.
(8) 3-Hydroxypimeloyl-[acp] methyl ester => Enoylpimeloyl-[acp] methyl ester. 3-Hydroxypimeloyl-[acp] methyl ester <=> Enoylpimeloyl-[acp] methyl ester + H2O (R10121, EC 4.2.1.59). Catalysed by 3-hydroxyacyl-[acyl-carrier-protein] dehydratase: fabZ.
(9) Enoylpimeloyl-[acp] methyl ester => Pimeloyl-[acyl-carrier protein] methyl ester. Reaction R10122. No gene is listed for this step.
(10) Pimeloyl-[acyl-carrier protein] methyl ester => Pimeloyl-[acyl-carrier protein]. Pimeloyl-[acyl-carrier protein] methyl ester + H2O <=> Pimeloyl-[acyl-carrier protein] + Methanol (R09725, EC 3.1.1.85). Catalysed by pimeloyl-[acyl-carrier protein] methyl ester esterase: bioH (D0Y50_00505).

Thiamine biosynthesis, prokaryotes, AIR (+ DXP/tyrosine) => TMP/TPP (module M00127, partly present)
(1) Sulfur-carrier protein => Adenylyl-[sulfur-carrier protein]. Reaction R07459. No gene is listed for this step.
(2) Adenylyl-[sulfur-carrier protein] => Thiocarboxy-[sulfur-carrier protein]. Reaction R07461. No gene is listed for this step.
(3) New starting compound: L-Tyrosine => Iminoglycine. L-Tyrosine + S-Adenosyl-L-methionine + Reduced acceptor <=> Iminoglycine + 4-Cresol + 5'-Deoxyadenosine + L-Methionine + Acceptor (R10246, EC 4.1.99.19). Catalysed by 2-iminoacetate synthase: thiH (D0Y50_18710).
(4) 1-Deoxy-D-xylulose 5-phosphate + Iminoglycine + Thiocarboxy-[sulfur-carrier protein] => 2-[(2R,5Z)-2-Carboxy-4-methylthiazol-5(2H)-ylidene]ethyl phosphate. 1-Deoxy-D-xylulose 5-phosphate + Iminoglycine + Thiocarboxy-[sulfur-carrier protein] <=> 2-[(2R,5Z)-2-Carboxy-4-methylthiazol-5(2H)-ylidene]ethyl phosphate + Sulfur-carrier protein + 2 H2O (R10247, EC 2.8.1.10). Catalysed by thiazole synthase: D0Y50_18705.
(5) 2-[(2R,5Z)-2-Carboxy-4-methylthiazol-5(2H)-ylidene]ethyl phosphate => 2-(2-Carboxy-4-methylthiazol-5-yl)ethyl phosphate. Reaction R09977. No gene is listed for this step.
(6) New starting compound: Aminoimidazole ribotide => 4-Amino-2-methyl-5-(phosphooxymethyl)pyrimidine. Aminoimidazole ribotide + S-Adenosyl-L-methionine <=> 4-Amino-2-methyl-5-(phosphooxymethyl)pyrimidine + 5'-Deoxyadenosine + L-Methionine + Formate + CO (R03472, EC 4.1.99.17). Catalysed by phosphomethylpyrimidine synthase: thiC (D0Y50_18685).
(7) 4-Amino-2-methyl-5-(phosphooxymethyl)pyrimidine => 4-Amino-5-hydroxymethyl-2-methylpyrimidine diphosphate. ATP + 4-Amino-2-methyl-5-(phosphooxymethyl)pyrimidine <=> ADP + 4-Amino-5-hydroxymethyl-2-methylpyrimidine diphosphate (R04509, EC 2.7.4.7). Catalysed by hydroxymethylpyrimidine kinase / phosphomethylpyrimidine kinase / thiamine-phosphate diphosphorylase: D0Y50_18690.
(8) 4-Amino-5-hydroxymethyl-2-methylpyrimidine diphosphate + 2-(2-Carboxy-4-methylthiazol-5-yl)ethyl phosphate => Thiamin monophosphate. 4-Amino-5-hydroxymethyl-2-methylpyrimidine diphosphate + 2-(2-Carboxy-4-methylthiazol-5-yl)ethyl phosphate <=> Thiamin monophosphate + Diphosphate + CO2 (R10712, EC 2.5.1.3). Catalysed by hydroxymethylpyrimidine kinase / phosphomethylpyrimidine kinase / thiamine-phosphate diphosphorylase: D0Y50_18690.
(9) Thiamin monophosphate => Thiamin diphosphate. ATP + Thiamin monophosphate <=> ADP + Thiamin diphosphate (R00617, EC 2.7.4.16). Catalysed by thiamine-monophosphate kinase: D0Y50_12995.

NAD biosynthesis, tryptophan => quinolinate => NAD (module M00912, partly present)
(1) L-Tryptophan => L-Formylkynurenine. L-Tryptophan + Oxygen <=> L-Formylkynurenine (R00678, EC 1.13.11.11). Catalysed by tryptophan 2,3-dioxygenase: D0Y50_05145.
(2) L-Formylkynurenine => L-Kynurenine. Reaction R01959. No gene is listed for this step.
(3) L-Kynurenine => 3-Hydroxy-L-kynurenine. Reaction R01960. No gene is listed for this step.
(4) 3-Hydroxy-L-kynurenine => 3-Hydroxyanthranilate. 3-Hydroxy-L-kynurenine + H2O <=> 3-Hydroxyanthranilate + L-Alanine (R02668, EC 3.7.1.3). Catalysed by kynureninase: kynU (D0Y50_08060).
(5) 3-Hydroxyanthranilate => 2-Amino-3-carboxymuconate semialdehyde. Reaction R02665. No gene is listed for this step.
(6) 2-Amino-3-carboxymuconate semialdehyde => Quinolinate. Quinolinate + H2O <=> 2-Amino-3-carboxymuconate semialdehyde (R04293). Non-enzymatic.
(7) Quinolinate => Nicotinate D-ribonucleotide. Reaction R03348 (D0Y50_14620), as in step 3 of module M00115.
(8) Nicotinate D-ribonucleotide => Deamino-NAD+. Reaction R03005 (nadD), as in step 4 of module M00115.
(9) Deamino-NAD+ => NAD+. Reaction R00189 (D0Y50_13160), as in step 5 of module M00115. Alternatively: Reaction R00257 (D0Y50_15495), as in step 5 of module M00115.

De novo pyrimidine biosynthesis, glutamine (+ PRPP) => UMP (module M00051, partly present)
(1) L-Glutamine => Carbamoyl phosphate. 2 ATP + L-Glutamine + HCO3- + H2O <=> 2 ADP + Orthophosphate + L-Glutamate + Carbamoyl phosphate (R00575, EC 6.3.5.5). Catalysed by carbamoyl-phosphate synthase large subunit: D0Y50_04675, D0Y50_06695; carbamoyl-phosphate synthase small subunit: D0Y50_06690.
(2) Carbamoyl phosphate => N-Carbamoyl-L-aspartate. Carbamoyl phosphate + L-Aspartate <=> Orthophosphate + N-Carbamoyl-L-aspartate (R01397, EC 2.1.3.2). Catalysed by aspartate carbamoyltransferase catalytic subunit: D0Y50_01580.
(3) N-Carbamoyl-L-aspartate => (S)-Dihydroorotate. Reaction R01993. No gene is listed for this step.
(4) (S)-Dihydroorotate => Orotate. (S)-Dihydroorotate + Quinone <=> Orotate + Hydroquinone (R01868, EC 1.3.5.2). Catalysed by dihydroorotate dehydrogenase: D0Y50_09470.
(5) Orotate + 5-Phospho-alpha-D-ribose 1-diphosphate => Orotidine 5'-phosphate. Orotidine 5'-phosphate + Diphosphate <=> Orotate + 5-Phospho-alpha-D-ribose 1-diphosphate (R01870, EC 2.4.2.10). Catalysed by orotate phosphoribosyltransferase: D0Y50_00210.
(6) Orotidine 5'-phosphate => UMP. Orotidine 5'-phosphate <=> UMP + CO2 (R00965, EC 4.1.1.23). Catalysed by orotidine-5'-phosphate decarboxylase: D0Y50_10690.

Pantothenate biosynthesis, valine/L-aspartate => pantothenate (module M00119, partly present)
(1) L-Valine <=> 3-Methyl-2-oxobutanoic acid. L-Valine + 2-Oxoglutarate <=> 3-Methyl-2-oxobutanoic acid + L-Glutamate (R01214, EC 2.6.1.42). Catalysed by branched-chain amino acid aminotransferase: D0Y50_00350.
(2) 3-Methyl-2-oxobutanoic acid => 2-Dehydropantoate. 5,10-Methylenetetrahydrofolate + 3-Methyl-2-oxobutanoic acid + H2O <=> Tetrahydrofolate + 2-Dehydropantoate (R01226, EC 2.1.2.11). Catalysed by 3-methyl-2-oxobutanoate hydroxymethyltransferase: panB (D0Y50_17335).
(3) 2-Dehydropantoate => (R)-Pantoate. (R)-Pantoate + NADP+ <=> 2-Dehydropantoate + NADPH + H+ (R02472, EC 1.1.1.169). Catalysed by 2-dehydropantoate 2-reductase: D0Y50_05295.
(4) New starting compound: L-Aspartate => beta-Alanine. Reaction R00489. No gene is listed for this step.
(5) (R)-Pantoate + beta-Alanine => Pantothenate. ATP + (R)-Pantoate + beta-Alanine <=> AMP + Diphosphate + Pantothenate (R02473, EC 6.3.2.1). Catalysed by pantoate--beta-alanine ligase: D0Y50_17340.

C1-unit interconversion, prokaryotes (module M00140, partly present)
(1) Tetrahydrofolate => 5,10-Methylenetetrahydrofolate. 5,10-Methylenetetrahydrofolate + Glycine + H2O <=> Tetrahydrofolate + L-Serine (R00945, EC 2.1.2.1). Catalysed by glycine hydroxymethyltransferase: D0Y50_13030.
(2) 5,10-Methylenetetrahydrofolate <=> 5,10-Methenyltetrahydrofolate. 5,10-Methylenetetrahydrofolate + NADP+ <=> 5,10-Methenyltetrahydrofolate + NADPH (R01220, EC 1.5.1.5). Catalysed by methylenetetrahydrofolate dehydrogenase (NADP+) / methenyltetrahydrofolate cyclohydrolase: folD (D0Y50_13335).
(3) 5,10-Methenyltetrahydrofolate <=> 10-Formyltetrahydrofolate. 5,10-Methenyltetrahydrofolate + H2O <=> 10-Formyltetrahydrofolate + H+ (R01655, EC 3.5.4.9). Catalysed by methylenetetrahydrofolate dehydrogenase (NADP+) / methenyltetrahydrofolate cyclohydrolase: folD.
(4) 10-Formyltetrahydrofolate => Tetrahydrofolate. Reaction R00943. No gene is listed for this step.

Further reactions
Demethylmenaquinol => Menaquinol. Demethylmenaquinol + S-Adenosyl-L-methionine <=> Menaquinol + S-Adenosyl-L-homocysteine (R09736, EC 2.1.1.163). Catalysed by demethylmenaquinone methyltransferase / 2-methoxy-6-polyprenyl-1,4-benzoquinol methylase: ubiE.
Cob(II)yrinate a,c diamide => Adenosyl cobyrinate a,c diamide. 2 ATP + 2 Cob(II)yrinate a,c diamide + [Reduced NADPH---hemoprotein reductase] <=> 2 Triphosphate + 2 Adenosyl cobyrinate a,c diamide + [Oxidized NADPH---hemoprotein reductase] (R12184, EC 2.5.1.17). Catalysed by cob(I)alamin adenosyltransferase: D0Y50_07470.
Adenosyl cobyrinate hexaamide => Adenosyl cobinamide. ATP + Adenosyl cobyrinate hexaamide + (R)-1-Aminopropan-2-ol <=> ADP + Orthophosphate + Adenosyl cobinamide (R07302, EC 6.3.1.10). Catalysed by adenosylcobinamide-phosphate synthase: D0Y50_15080.
Adenosyl cobyrinate hexaamide => Adenosyl cobinamide phosphate. Adenosyl cobyrinate hexaamide + D-1-Aminopropan-2-ol O-phosphate + ATP <=> Adenosyl cobinamide phosphate + ADP + Orthophosphate (R06529, EC 6.3.1.10). Catalysed by adenosylcobinamide-phosphate synthase: D0Y50_15080.
Coproporphyrin III => Fe-coproporphyrin III. Fe-coproporphyrin III + 2 H+ <=> Coproporphyrin III + Fe2+ (R11329, EC 4.99.1.9). Catalysed by protoporphyrin/coproporphyrin ferrochelatase: D0Y50_17620.
D-Glucose 1-phosphate => UDP-glucose. UTP + D-Glucose 1-phosphate <=> Diphosphate + UDP-glucose (R00289, EC 2.7.7.9). Catalysed by UTP--glucose-1-phosphate uridylyltransferase: galU (D0Y50_04250).
UDP-glucose => UDP-glucuronate. UDP-glucose + H2O + 2 NAD+ <=> UDP-glucuronate + 2 NADH + 2 H+ (R00286, EC 1.1.1.22). Catalysed by UDPglucose 6-dehydrogenase: D0Y50_04245.
Thiamin monophosphate => Thiamine. Thiamin monophosphate + H2O <=> Thiamine + Orthophosphate (R02135, EC 3.1.3.1). Catalysed by alkaline phosphatase: D0Y50_12225, D0Y50_12230, D0Y50_13715.
3-Aminopropanal => beta-Alanine. 3-Aminopropanal + NAD+ + H2O <=> beta-Alanine + NADH + H+ (R00904, EC 1.2.1.3). Catalysed by aldehyde dehydrogenase (NAD+): D0Y50_02095.
8-Amino-7-(carboxyamino)nonanoate => Dethiobiotin. 8-Amino-7-(carboxyamino)nonanoate + ATP <=> Dethiobiotin + ADP + Orthophosphate (R12934, EC 6.3.3.3). Catalysed by dethiobiotin synthetase: bioD.
Chorismate => 4-Amino-4-deoxychorismate. Chorismate + L-Glutamine <=> 4-Amino-4-deoxychorismate + L-Glutamate (R01716, EC 2.6.1.85). Catalysed by para-aminobenzoate synthetase component II: D0Y50_01655; para-aminobenzoate synthetase component I: pabB (D0Y50_09325).
4-Amino-4-deoxychorismate => 4-Aminobenzoate. 4-Amino-4-deoxychorismate <=> 4-Aminobenzoate + Pyruvate (R05553, EC 4.1.3.38). Catalysed by 4-amino-4-deoxychorismate lyase: pabC (D0Y50_07960).
Phylloquinone => Phylloquinol. Phylloquinone + NADH + H+ <=> Phylloquinol + NAD+ (R03816, EC 1.6.5.2). Catalysed by NAD(P)H dehydrogenase (quinone): D0Y50_01130, D0Y50_10810.
Heme => Heme O. Heme + H2O + trans,trans-Farnesyl diphosphate <=> Heme O + Diphosphate (R07411, EC 2.5.1.141). Catalysed by heme o synthase: D0Y50_00460, D0Y50_15725.
GTP => 7,8-Dihydroneopterin 3'-triphosphate. GTP + H2O <=> 7,8-Dihydroneopterin 3'-triphosphate + Formate (R00424, EC 3.5.4.16). Catalysed by GTP cyclohydrolase IA: folE.
4-Methyl-5-(2-phosphooxyethyl)thiazole + 4-Amino-5-hydroxymethyl-2-methylpyrimidine diphosphate => Thiamin monophosphate. 4-Amino-5-hydroxymethyl-2-methylpyrimidine diphosphate + 4-Methyl-5-(2-phosphooxyethyl)thiazole <=> Diphosphate + Thiamin monophosphate (R03223, EC 2.5.1.3). Catalysed by hydroxymethylpyrimidine kinase / phosphomethylpyrimidine kinase / thiamine-phosphate diphosphorylase: D0Y50_18690.
Menaquinone => Menaquinol. Menaquinone + H+ + NADH <=> Menaquinol + NAD+ (R02964, EC 1.6.5.2). Catalysed by NAD(P)H dehydrogenase (quinone): D0Y50_01130, D0Y50_10810.
NAD+ => NADP+. ATP + NAD+ <=> ADP + NADP+ (R00104, EC 2.7.1.23). Catalysed by NAD+ kinase: D0Y50_06580.
Dihydrofolate <=> Folate. Dihydrofolate + NAD+ <=> Folate + NADH + H+ (R02235, EC 1.5.1.3). Catalysed by dihydrofolate reductase: D0Y50_02340.
Folate => Tetrahydrofolate. Tetrahydrofolate + 2 NAD+ <=> Folate + 2 NADH + 2 H+ (R00937, EC 1.5.1.3). Catalysed by dihydrofolate reductase: D0Y50_02340.
Tetrahydrofolate <=> THF-L-glutamate. ATP + Tetrahydrofolate + L-Glutamate <=> ADP + Orthophosphate + THF-L-glutamate (R00942, EC 6.3.2.17). Catalysed by dihydrofolate synthase / folylpolyglutamate synthase: D0Y50_12275.
Folate => Tetrahydrofolate. Tetrahydrofolate + 2 NADP+ <=> Folate + 2 NADPH + 2 H+ (R00940, EC 1.5.1.3). Catalysed by dihydrofolate reductase: D0Y50_02340.
Dihydrofolate <=> Folate. Dihydrofolate + NADP+ <=> Folate + NADPH + H+ (R02236, EC 1.5.1.3). Catalysed by dihydrofolate reductase: D0Y50_02340.
UDP-glucuronate <=> UDP-D-galacturonate (R01385, EC 5.1.3.6). Catalysed by UDP-glucuronate 4-epimerase: D0Y50_13765.
4-Amino-5-hydroxymethyl-2-methylpyrimidine => 4-Amino-2-methyl-5-(phosphooxymethyl)pyrimidine. ATP + 4-Amino-5-hydroxymethyl-2-methylpyrimidine <=> ADP + 4-Amino-2-methyl-5-(phosphooxymethyl)pyrimidine (R03471, EC 2.7.1.49). Catalysed by hydroxymethylpyrimidine kinase / phosphomethylpyrimidine kinase / thiamine-phosphate diphosphorylase: D0Y50_18690.
Enzyme N6-(dihydrolipoyl)lysine <=> Enzyme N6-(lipoyl)lysine. Enzyme N6-(dihydrolipoyl)lysine + NAD+ <=> Enzyme N6-(lipoyl)lysine + NADH + H+ (R07618, EC 1.8.1.4). Catalysed by dihydrolipoyl dehydrogenase: lpdA (D0Y50_14585).
L-Methionine => S-Adenosyl-L-methionine. Orthophosphate + Diphosphate + S-Adenosyl-L-methionine <=> ATP + L-Methionine + H2O (R00177, EC 2.5.1.6). Catalysed by S-adenosylmethionine synthetase: metK (D0Y50_03465).
Cob(I)alamin => Cobamide coenzyme. ATP + Cob(I)alamin <=> Triphosphate + Cobamide coenzyme (R01492, EC 2.5.1.17). Catalysed by cob(I)alamin adenosyltransferase: D0Y50_07470.
Biopterin => Tetrahydrobiopterin. Tetrahydrobiopterin + 2 NADP+ <=> Biopterin + 2 NADPH + 2 H+ (R01812, EC 1.5.1.33). Catalysed by pteridine reductase: D0Y50_07360.
3-(4-Hydroxyphenyl)pyruvate => Homogentisate. 3-(4-Hydroxyphenyl)pyruvate + Oxygen <=> Homogentisate + CO2 (R02521, EC 1.13.11.27). Catalysed by 4-hydroxyphenylpyruvate dioxygenase: hppD (D0Y50_05105).
L-Cysteine => [Enzyme]-S-sulfanylcysteine. [Enzyme]-cysteine + L-Cysteine <=> [Enzyme]-S-sulfanylcysteine + L-Alanine (R07460, EC 2.8.1.7). Catalysed by cysteine desulfurase: D0Y50_13565.
Biopterin => 7,8-Dihydrobiopterin. 7,8-Dihydrobiopterin + NADP+ <=> Biopterin + NADPH + H+ (R12644, EC 1.5.1.33). Catalysed by pteridine reductase: D0Y50_07360.
7,8-Dihydrobiopterin => Tetrahydrobiopterin. Tetrahydrobiopterin + NADP+ <=> 7,8-Dihydrobiopterin + NADPH + H+ (R11765, EC 1.5.1.3, 1.5.1.33). Catalysed by dihydrofolate reductase: D0Y50_02340; pteridine reductase: D0Y50_07360.
THF-polyglutamate <=> THF-polyglutamate. ATP + THF-polyglutamate(n) + L-Glutamate <=> ADP + Orthophosphate + THF-polyglutamate(n+1) (R04241, EC 6.3.2.17). Catalysed by dihydrofolate synthase / folylpolyglutamate synthase: D0Y50_12275.

Modules complete in this genome
Riboflavin biosynthesis, plants and bacteria, GTP => riboflavin/FMN/FAD (M00125)
Tetrahydrofolate biosynthesis, GTP => THF (M00126)
Adenine ribonucleotide biosynthesis, IMP => ADP,ATP (M00049)
Pyrimidine ribonucleotide biosynthesis, UMP => UDP/UTP,CDP/CTP (M00052)
NAD biosynthesis, aspartate => quinolinate => NAD (M00115)
Ubiquinone biosynthesis, prokaryotes, chorismate (+ polyprenyl-PP) => ubiquinol (M00117)
Glutathione biosynthesis, glutamate => glutathione (M00118)
Coenzyme A biosynthesis, pantothenate => CoA (M00120)
Heme biosynthesis, plants and bacteria, glutamate => heme (M00121)
Biotin biosynthesis, pimeloyl-ACP/CoA => biotin (M00123)
Pyridoxal phosphate biosynthesis, erythrose-4P => pyridoxal-P (M00124)
Siroheme biosynthesis, glutamyl-tRNA => siroheme (M00846)
Lipoic acid biosynthesis, plants and bacteria, octanoyl-ACP => dihydrolipoyl-E2/H (M00881)
Molybdenum cofactor biosynthesis, GTP => molybdenum cofactor (M00880)
